Respiration in Proteus mirabilis PR03
Subsystem of AGORA2 Proteus mirabilis PR03, a genome-scale metabolic model of Proteus mirabilis PR03, version 2.01. It holds 26 reactions and 25 genes.
Reactions are grouped by the subsystem they have in other AGORA2 strains.

- ADP [cytoplasm] + 4 H+ [periplasm] + phosphate [cytoplasm] → ATP [cytoplasm] + H2O [cytoplasm] + 3 H+ [cytoplasm]. ATP synthase (four protons for one ATP), periplasmatic, no gene assigned.
- 2 H+ [cytoplasm] + 0.5 O2 [cytoplasm] + Ubiquinol-8 [cytoplasm] → H2O [cytoplasm] + 2 H+ [periplasm] + Ubiquinone-8 [cytoplasm]. cytochrome oxidase bd (ubiquinol-8: 2 protons), periplasmatic, no gene assigned.
- Formate [cytoplasm] + 3 H+ [cytoplasm] + Ubiquinone-8 [cytoplasm] → CO2 [cytoplasm] + 2 H+ [periplasm] + Ubiquinol-8 [cytoplasm]. formate dehydrogenase (quinone-8: 2 protons), periplasmatic, no gene assigned.
- 2 Fe2+ + H+ + NAD+ ⇌ 2 Fe3+ + NADH in the cytoplasm. Fe2 NAD oxidoreductase, encoded by G420_RS0114400 or G420_RS0117835.
- H+ + NADH + Riboflavin → NAD+ + Reduced riboflavin in the cytoplasm. flavin reductase (NAD) (EC 1.5.1.36, 1.5.1.41), encoded by G420_RS0105230.
- Reduced ferredoxin + NADP+ ⇌ Oxidized ferredoxin + H+ + NADPH in the cytoplasm. ferredoxin oxidoreductase (EC 1.18.1.2), encoded by G420_RS0101170 or WP_004249898.1.
- Hydrogen [cytoplasm] + 2 H+ [cytoplasm] + Ubiquinone-8 [cytoplasm] → 2 H+ [periplasm] + Ubiquinol-8 [cytoplasm]. hydrogenase (ubiquinone-8: 2 protons), periplasmatic, no gene assigned.
- H+ + NADH + Ubiquinone-8 → NAD+ + Ubiquinol-8 in the cytoplasm. NADH dehydrogenase (ubiquinone-8 ) (EC 1.6.5.3), encoded by WP_017827612.1 or WP_004247101.1 or G420_RS0106545.
- 4.5 H+ [cytoplasm] + NADH [cytoplasm] + Ubiquinone-8 [cytoplasm] → 3.5 H+ [periplasm] + NAD+ [cytoplasm] + Ubiquinol-8 [cytoplasm]. NADH dehydrogenase (ubiquinone-8 & 3.5 protons), periplasmatic, no gene assigned.
- 2 H+ [cytoplasm] + Nitrate [cytoplasm] + Ubiquinol-8 [cytoplasm] → H2O [cytoplasm] + 2 H+ [periplasm] + Nitrite [cytoplasm] + Ubiquinone-8 [cytoplasm]. Nitrate reductase (Ubiquinol-8), periplasmatic, no gene assigned.
- 5 H+ + 3 NADH + Nitrite → 2 H2O + 3 NAD+ + Ammonium in the cytoplasm. nitrite Reductase (NADH) (EC 1.7.1.15), encoded by 1279010.3.3052_50.peg or 1279010.3.3053_51.peg.
- 5 H+ + 3 NADPH + Nitrite → 2 H2O + 3 NADP+ + Ammonium in the cytoplasm. Nitrite reductase (NADP) (EC 1.7.1.4), encoded by 1279010.3.3052_50.peg or 1279010.3.3053_51.peg.
- Glycerol 3-phosphate + Chinone ⇌ Dihydroxyacetone phosphate + Hydroquinone in the cytoplasm. sn-glycerol 3-phosphate:quinone oxidoreductase, encoded by WP_004246453.1 or WP_004246748.1.
- 4 H+ [cytoplasm] + Menaquinol 8 [cytoplasm] + 0.5 O2 [cytoplasm] → H2O [cytoplasm] + 4 H+ [periplasm] + Menaquinone 8 [cytoplasm]. Cytochrome oxidase, proton pump (Menaquinol), periplasmatic, no gene assigned.
- Hydrogen [cytoplasm] + 2 H+ [cytoplasm] + Menaquinone 8 [cytoplasm] → 2 H+ [periplasm] + Menaquinol 8 [cytoplasm]. Hydrogenase (menaquinone8: 2 protons), periplasmatic, no gene assigned.
- 2 H+ [cytoplasm] + Menaquinol 8 [cytoplasm] + 0.5 O2 [cytoplasm] → H2O [cytoplasm] + 2 H+ [periplasm] + Menaquinone 8 [cytoplasm]. cytochrome oxidase bd (menaquinol-8: 2 protons), periplasmatic, no gene assigned.
- H+ + Menaquinone 8 + NADH → Menaquinol 8 + NAD+ in the cytoplasm. NADH dehydrogenase (menaquinone-8 & 0 protons) (EC 1.6.5.3), encoded by G420_RS0106545 or WP_004247101.1 or WP_017827612.1.
- Dimethyl sulfoxide + Menaquinol 8 → Dimethyl sulfide + H2O + Menaquinone 8 in the cytoplasm. Dimethyl sulfoxide reductase (Menaquinol 8) (EC 1.8.5.3), encoded by (G420_RS0103865 or G420_RS0117140 or G420_RS0114075) and (G420_RS0117130 or G420_RS0116210 or G420_RS0103855 or G420_RS0114065) and (G420_RS0103860 or G420_RS0114070 or G420_RS0116205 or G420_RS0117135).
- Dimethyl sulfoxide [periplasm] + Menaquinol 8 [cytoplasm] → Dimethyl sulfide [periplasm] + H2O [periplasm] + Menaquinone 8 [cytoplasm]. Dimethyl sulfoxide reductase (Menaquinol), periplasmatic, no gene assigned.
- 2 H+ [cytoplasm] + Menaquinol 8 [cytoplasm] + Nitrate [cytoplasm] → H2O [cytoplasm] + 2 H+ [periplasm] + Menaquinone 8 [cytoplasm] + Nitrite [cytoplasm]. Nitrate reductase (Menaquinol-8), periplasmatic, no gene assigned.
- H+ + Menaquinol 8 + Trimethylamine N-oxide → H2O + Menaquinone 8 + trimethylamine in the cytoplasm. Trimethylamine N-oxide reductase (menaquinol 8) (EC 1.6.6.9), encoded by (G420_RS0103865 or G420_RS0117140 or G420_RS0114075) and (G420_RS0117130 or G420_RS0116210 or G420_RS0103855 or G420_RS0114065) and (G420_RS0103860 or G420_RS0114070 or G420_RS0116205 or G420_RS0117135).
- 2-Demethylmenaquinol 8 + Dimethyl sulfoxide → 2-Demethylmenaquinone 8 + Dimethyl sulfide + H2O in the cytoplasm. Dimethyl sulfoxide reductase (Demethylmenaquinol 8) (EC 1.8.5.3), encoded by (G420_RS0114065 or G420_RS0103855 or G420_RS0116210 or G420_RS0117130) and (G420_RS0103860 or G420_RS0116205 or G420_RS0117135 or G420_RS0114070) and (G420_RS0114075 or G420_RS0103865 or G420_RS0117140).
- 2-Demethylmenaquinone 8 + Hydrogen → 2-Demethylmenaquinol 8 in the cytoplasm. Hydrogenase (Demethylmenaquinone-8: 2 protons) (EC 1.12.99.6), encoded by G420_RS0107945 and G420_RS0107930.
- 2-Demethylmenaquinol 8 [cytoplasm] + Dimethyl sulfoxide [periplasm] → 2-Demethylmenaquinone 8 [cytoplasm] + Dimethyl sulfide [periplasm] + H2O [periplasm]. Dimethyl sulfoxide reductase (2-demethylmenaquinone), periplasmatic, no gene assigned.
- 2-Demethylmenaquinone 8 + H+ + NADH → 2-Demethylmenaquinol 8 + NAD+ in the cytoplasm. NADH dehydrogenase (demethylmenaquinone-8 & 0 protons) (EC 1.6.5.3), encoded by G420_RS0106545 or WP_017827612.1 or WP_004247101.1.
- 2-Demethylmenaquinol 8 + H+ + Trimethylamine N-oxide → 2-Demethylmenaquinone 8 + H2O + trimethylamine in the cytoplasm. Trimethylamine N-oxide reductase (demethylmenaquinol 8) (EC 1.6.6.9), encoded by (G420_RS0103860 or G420_RS0114070 or G420_RS0117135 or G420_RS0116205) and (G420_RS0116210 or G420_RS0117130 or G420_RS0114065 or G420_RS0103855) and (G420_RS0117140 or G420_RS0103865 or G420_RS0114075).